purine nucleobases degradation II (anaerobic) in an organism or community that the file does not name
Subsystem of SRR22360832_bin.9 (ParkinsonLab/Chicken_microbiome), a genome-scale metabolic model of an organism or community that the file does not name. It holds 3 reactions and 3 genes.
The model file names no subsystems; reactions are grouped by the subsystem or pathway that their identifiers have in BiGG, VMH, KEGG or MetaCyc, so a group may be only a fragment of its pathway.

- Phosphate + Acetyl-CoA ⇌ CoA + Acetylphosphate in the cytosol. acetyl-CoA:phosphate acetyltransferase (EC 2.3.1.8), encoded by k141_135837_18078_19055.
- ATP + Acetate ⇌ ADP + Acetylphosphate in the cytosol. ATP:acetate phosphotransferase (EC 2.7.2.1), encoded by k141_137867_9437_10606.
- H+ + CO2 + Acetyl-CoA + 2 Reducedferredoxin ⇌ Pyruvate + CoA + 2 Oxidizedferredoxin in the cytosol. pyruvate ferredoxin oxidoreductase (EC 1.2.7.1), encoded by k141_89231_9522_12926.

Genes: k141_135837_18078_19055, k141_137867_9437_10606, k141_89231_9522_12926